Glycerophospholipid metabolism in Staphylococcus epidermidis FRI909 (part 2 of 2)
Subsystem of AGORA2 Staphylococcus epidermidis FRI909, a genome-scale metabolic model of Staphylococcus epidermidis FRI909, version 2.01. It holds 177 reactions and 65 genes.

89. isohexadecanoyl-1-acylglycerol-3-phosphate O-acyltransferase (ACOAAGPATI16), EC 2.3.1.51
   1-isohexadecanoyl-sn-glycerol 3-phosphate (14-methyl-pentadecanoyl, iso-C16) + fa6coa,Iso-C16:0 CoA Isohexadecanoyl-CoA -> Coenzyme A + proton + 1,2-diisohexadecanoyl-sn-glycerol 3-phosphate (14-methyl-pentadecanoyl, iso-C16)  (cytosol)
   Genes: WP_002446687.1 or GSEF_RS06180

90. isohexadecanoyl-phosphatidate cytidylyltransferase (DASYNI16), EC 2.7.7.41
   CTP + proton + 1,2-diisohexadecanoyl-sn-glycerol 3-phosphate (14-methyl-pentadecanoyl, iso-C16) -> CDP-1,2-diisohexadecanoylglycerol (14-methyl-pentadecanoyl, iso-C16) + Diphosphate  (cytosol)
   Genes: GSEF_RS09600 or EQW00_RS07940

91. isohexadecanoyl-CDPdiacylglycerolsn-glycerol-3-phosphate 3-phosphatidyltransferase (PGSAI16), EC 2.7.8.5
   CDP-1,2-diisohexadecanoylglycerol (14-methyl-pentadecanoyl, iso-C16) + Glycerol 3-phosphate -> CMP + proton + Phosphatidylglycerophosphate (14-methylpentadecanoyl, iso-C16)  (cytosol)
   Genes: GSEF_RS09705 or WP_002446313.1

92. isoheptadecanoyl-glycerol-3-phosphate O-acyltransferase (G3PATI17), EC 2.3.1.15
   Glycerol 3-phosphate + fa11coa, Iso-C17:0 CoA Isoheptadecanoyl-CoA -> 1-isoheptadecanoyl-sn-glycerol 3-phosphate (15-methyl-hexadecanoyl, iso-C17) + Coenzyme A  (cytosol)
   Genes: GSEF_RS08540 and GSEF_RS09455

93. isoheptadecanoyl-1-acylglycerol-3-phosphate O-acyltransferase (ACOAAGPATI17), EC 2.3.1.51
   1-isoheptadecanoyl-sn-glycerol 3-phosphate (15-methyl-hexadecanoyl, iso-C17) + fa11coa, Iso-C17:0 CoA Isoheptadecanoyl-CoA -> Coenzyme A + 1,2-diisoheptadecanoyl-sn-glycerol 3-phosphate (15-methyl-hexadecanoyl, iso-C17)  (cytosol)
   Genes: GSEF_RS06180 or WP_002446687.1

94. isoheptadecanoyl-phosphatidate cytidylyltransferase (DASYNI17), EC 2.7.7.41
   CTP + proton + 1,2-diisoheptadecanoyl-sn-glycerol 3-phosphate (15-methyl-hexadecanoyl, iso-C17) -> CDP-1,2-diisoheptadecanoylglycerol (15-methyl-hexadecanoyl, iso-C17) + Diphosphate  (cytosol)
   Genes: EQW00_RS07940 or GSEF_RS09600

95. isoheptadecanoyl-CDPdiacylglycerolsn-glycerol-3-phosphate 3-phosphatidyltransferase (PGSAI17), EC 2.7.8.5
   CDP-1,2-diisoheptadecanoylglycerol (15-methyl-hexadecanoyl, iso-C17) + Glycerol 3-phosphate -> CMP + proton + Phosphatidylglycerophosphate (15-methyl-hexadecanoyl, iso-C17)  (cytosol)
   Genes: GSEF_RS09705 or WP_002446313.1

96. isoheptadecanoyl-Phosphatidylglycerophosphate phosphohydrolase (PGPPI17), EC 3.1.3.27
   Water + Phosphatidylglycerophosphate (15-methyl-hexadecanoyl, iso-C17) -> Phosphatidylglycerol (15-methyl-hexadecanoyl, iso-C17) + hydrogenphosphate  (cytosol)

97. isoheptadecanoyl-CDPdiacylglycerol-serine O-phosphatidyltransferase (PSSAI17), EC 2.7.8.8
   CDP-1,2-diisoheptadecanoylglycerol (15-methyl-hexadecanoyl, iso-C17) + L-serine -> CMP + proton + Phosphatidylserine (15-methyl-hexadecanoyl, iso-C17)  (cytosol)

98. isoheptadecanoyl-phosphatidylserine decarboxylase (PSDI17), EC 4.1.1.65
   proton + Phosphatidylserine (15-methyl-hexadecanoyl, iso-C17) -> Carbon dioxide + Phosphatidylethanolamine (15-methyl-hexadecanoyl, iso-C17)  (cytosol)

99. isoheptadecanoyl-phosphatidic acid phosphatase (PAI17P), EC 3.1.3.4
   Water + 1,2-diisoheptadecanoyl-sn-glycerol 3-phosphate (15-methyl-hexadecanoyl, iso-C17) -> 1,2-Diisoheptadecanoyl-sn-glycerol + hydrogenphosphate  (cytosol)

100. isoheptadecanoyl-Diacylglycerol kinase (IHDGK), EC 2.7.1.107
   1,2-Diisoheptadecanoyl-sn-glycerol + ATP -> ADP + proton + 1,2-diisoheptadecanoyl-sn-glycerol 3-phosphate (15-methyl-hexadecanoyl, iso-C17)  (cytosol)
   Genes: WP_002446556.1 or WP_002447454.1 or GSEF_RS06835

101. glycerol-3-phosphate cytidylyltransferase (G3PCT), EC 2.7.7.39
   CTP + Glycerol 3-phosphate + proton -> CDPglycerol + Diphosphate  (cytosol)
   Genes: GSEF_RS08220 or tagD

102. Glycerol-3-Phosphate Dehydrogenase (NAD) (G3PD1), EC 1.1.1.94
   Glycerol 3-phosphate + Nicotinamide adenine dinucleotide <-> Dihydroxyacetone phosphate + proton + Nicotinamide adenine dinucleotide - reduced  (cytosol)
   Genes: GSEF_RS07240 or GSEF_RS07240

103. Alkaline Phosphatase (ALKP), EC 3.1.3.1
   Dihydroxyacetone phosphate + Water -> glycerone + hydrogenphosphate  (cytosol)
   Genes: WP_002458198.1 or WP_002458296.1 or GSEF_RS03065

104. glycerol-3-phosphate dehydrogenase (NADP) (G3PD2), EC 1.1.1.94
   Glycerol 3-phosphate + Nicotinamide adenine dinucleotide phosphate -> Dihydroxyacetone phosphate + proton + Nicotinamide adenine dinucleotide phosphate - reduced  (cytosol)
   Genes: GSEF_RS07240 or GSEF_RS07240

105. glycerol-3-phosphate dehydrogenase (ubiquinone-8) (G3PD5), EC 1.1.99.5
   Glycerol 3-phosphate + Ubiquinone-8 -> Dihydroxyacetone phosphate + Ubiquinol-8  (cytosol)
   Genes: WP_002446477.1 or WP_002457340.1

106. glycerol-3-phosphate dehydrogenase (menaquinone-8) (G3PD6), EC 1.1.99.5
   Glycerol 3-phosphate + Menaquinone 8 -> Dihydroxyacetone phosphate + Menaquinol 8  (cytosol)
   Genes: GSEF_RS09790

107. glycerol-3-phosphate dehydrogenase (demethylmenaquinone-8) (G3PD7), EC 1.1.99.5
   2-Demethylmenaquinone 8 + Glycerol 3-phosphate -> 2-Demethylmenaquinol 8 + Dihydroxyacetone phosphate  (cytosol)
   Genes: GSEF_RS09790

108. glycerol 3 phosphate dehydrogenase FAD irreversible (G3PD8i)
   Flavin adenine dinucleotide oxidized + Glycerol 3-phosphate -> Dihydroxyacetone phosphate + Flavin adenine dinucleotide reduced  (cytosol)
   Genes: GSEF_RS09790 or (WP_002446477.1 or WP_002457340.1)

109. Glycerophosphodiester glycerophosphohydrolase (GPDGPH)
   Glycerophosphodiester + Water <-> Glycerol 3-phosphate + proton + alcohol  (cytosol)
   Genes: WP_002457829.1

110. Phosphatidylserine syntase (n-C18:0) (PSSA180), EC 2.7.8.8
   CDP-1,2-dioctadecanoylglycerol + L-serine -> CMP + proton + phosphatidylserine (dioctadecanoyl, n-C18:0)  (cytosol)

111. Phosphatidylserine decarboxylase (n-C18:0) (PSD180), EC 4.1.1.65
   proton + phosphatidylserine (dioctadecanoyl, n-C18:0) -> Carbon dioxide + phosphatidylethanolamine (dioctadecanoyl, n-C18:0)  (cytosol)

112. anteisopentadecanoyl-UDP-glucosyltransferase (monoglucosyl) (AIPDUDPMG)
   1,2-Dianteisopentadecanoyl-sn-glycerol + UDPglucose <-> proton + Monoglucosyl-1,2 dianteisopentadecanoylglycerol + UDP  (cytosol)
   Genes: GSEF_RS04640

113. anteisopentadecanoyl-UDP-glucosyltransferase (diglucosyl) (AIPDUDPG)
   Monoglucosyl-1,2 dianteisopentadecanoylglycerol + UDPglucose <-> Diglucosyl-1,2 dianteisopentadecanoylglycerol + proton + UDP  (cytosol)
   Genes: GSEF_RS04640

114. N-Acyl-L-amino-acid amidohydrolase (ALAAH)
   N-Acyl-L-amino acid + Water <-> R total + proton + L-2-Amino acid  (cytosol)
   Genes: WP_002458334.1 or WP_002458109.1

115. 1,2-Diacyl-3-beta-D-galactosyl-sn-glycerol acylhydrolase (DABGGAH)
   D-Galactosyldiacylglycerol + 2 Water <-> Galactosylglycerol + 2 R total + 2 proton  (cytosol)
   Genes: GSEF_RS04430 or GSEF_RS04280

116. apolipoprotein N acyl transferase (APAT), EC 2.3.1.-
   Acetyl-CoA + Water + 2,3,4,5-Tetrahydrodipicolinate <-> N Acetyl L 2 amino 6 oxopimelate + Coenzyme A  (cytosol)
   Genes: 764544.3.1421.peg

117. 6-carboxyhexanoate-CoA ligase (CHCOAL), EC 6.2.1.14
   ATP + Coenzyme A + Pimelate -> AMP + Pimeloyl-CoA + Diphosphate  (cytosol)

118. CTP:D-fructose-6-phosphate 1-phosphotransferase (CTPF6PT)
   CTP + D-Fructose 6-phosphate <-> CDP + D-Fructose 1,6-bisphosphate + proton  (cytosol)
   Genes: GSEF_RS00955 or WP_002456016.1 or GSEF_RS00960

119. diacylglycerol kinase (n-C12:0) (DAGK120), EC 2.7.1.107
   1,2-Diacyl-sn-glycerol (didodecanoyl, n-C12:0) + ATP -> ADP + proton + 1,2-didodecanoyl-sn-glycerol 3-phosphate  (cytosol)
   Genes: WP_002446556.1 or GSEF_RS06835 or WP_002447454.1

120. diacylglycerol kinase (n-C14:0) (DAGK140), EC 2.7.1.107
   1,2-Diacyl-sn-glycerol (ditetradecanoyl, n-C14:0) + ATP -> ADP + proton + 1,2-ditetradecanoyl-sn-glycerol 3-phosphate  (cytosol)
   Genes: WP_002446556.1 or WP_002447454.1 or GSEF_RS06835

121. diacylglycerol kinase (n-C14:1) (DAGK141), EC 2.7.1.107
   1,2-Diacyl-sn-glycerol (ditetradec-7-enoyl, n-C14:1) + ATP -> ADP + proton + 1,2-ditetradec-7-enoyl-sn-glycerol 3-phosphate  (cytosol)
   Genes: WP_002446556.1 or GSEF_RS06835 or WP_002447454.1

122. diacylglycerol kinase (n-C16:0) (DAGK160), EC 2.7.1.107
   1,2-Diacyl-sn-glycerol (dihexadecanoyl, n-C16:0) + ATP -> ADP + proton + 1,2-dihexadecanoyl-sn-glycerol 3-phosphate  (cytosol)
   Genes: GSEF_RS06835 or WP_002447454.1 or WP_002446556.1

123. diacylglycerol kinase (n-C16:1) (DAGK161), EC 2.7.1.107
   1,2-Diacyl-sn-glycerol (dihexadec-9-enoyl, n-C16:1) + ATP -> ADP + proton + 1,2-dihexadec-9-enoyl-sn-glycerol 3-phosphate  (cytosol)
   Genes: WP_002447454.1 or GSEF_RS06835 or WP_002446556.1

124. diacylglycerol kinase (n-C18:1) (DAGK181), EC 2.7.1.107
   1,2-Diacyl-sn-glycerol (dioctadec-11-enoyl, n-C18:1) + ATP -> ADP + proton + 1,2-dioctadec-11-enoyl-sn-glycerol 3-phosphate  (cytosol)
   Genes: GSEF_RS06835 or WP_002447454.1 or WP_002446556.1

125. Ethanolamine-Phosphate Cytidylyltransferase (EPCTX), EC 2.7.7.14
   (2-Aminoethyl)phosphonate + CTP + proton -> CMP-2-aminoethylphosphonate + Diphosphate  (cytosol)
   Genes: GSEF_RS06715

126. Glycerol 1,2-cyclic phosphate 2-glycerophosphohydrolase (GCPGPH)
   Glycerol 1,2-cyclic phosphate + Water <-> DL-Glyceryl 1-phosphate  (cytosol)
   Genes: WP_002457829.1

127. Glycerophosphodiester Phosphodiesterase (Glycerophosphocholine) (GPDDA1), EC 3.1.4.2, 3.1.4.46
   sn-Glycero-3-phosphocholine + Water -> Choline + Glycerol 3-phosphate + proton  (cytosol)
   Genes: (GSEF_RS09050 or WP_002457190.1 or GSEF_RS06210 or WP_002457431.1) or GSEF_RS10705 or WP_002457829.1

128. Choline dehydrogenase (NADP) (CHOLDH)
   Choline + Nicotinamide adenine dinucleotide phosphate <-> betaine aldehyde + proton + Nicotinamide adenine dinucleotide phosphate - reduced  (cytosol)
   Genes: WP_002457932.1 or GSEF_RS07770 or GSEF_RS02730 or WP_002458223.1

129. Choline Kinase (CHOLK), EC 2.7.1.32
   ATP + Choline -> ADP + choline phosphate(1-) + proton  (cytosol)
   Genes: GSEF_RS02660 or WP_002458371.1

130. Phosphatidylcholine:Sterol O-Acyltransferase (HMR_0634), EC 2.3.1.43
   cholesterol + Phosphatidylcholine -> lysophosphatidylcholine + cholesterol ester  (cytosol)
   Genes: WP_002458442.1 or GSEF_RS02260

131. Lysolecithin 2,3-acylmutase (LPCHOL23AM)
   2-Acyl-Sn-Glycero-3-Phosphocholine <-> lysophosphatidylcholine  (cytosol)
   Genes: GSEF_RS00105 or GSEF_RS03745 or WP_002447825.1

132. Lysoplasmalogen Ethanolamine Phosphohydrolase (HMR_7606), EC 3.1.4.38
   1-(1-Alkenyl)-Sn-Glycero-3-Phosphoethanolamine + Water -> 1-(1-Alkenyl)-Sn-Glycerol + O-phosphonatoethanaminium(1-) + proton  (cytosol)
   Genes: WP_032603035.1

133. Phosphoethanolamine Cytidyltransferase (PETHCT), EC 2.7.7.14
   CTP + O-phosphonatoethanaminium(1-) + proton -> CDP-ethanolamine(1-) + Diphosphate  (cytosol)
   Genes: GSEF_RS06715

134. Alkyl Acylglycerol Phosphoethanolamine Transferase (AGLPET)
   1-alkyl 2-acylglycerol + CDP-ethanolamine(1-) + proton -> 1-alkyl 2-acylglycerol 3-phosphoethanolamine + CMP + Water  (cytosol)
   Genes: GSEF_RS09225 or WP_002446226.1

135. S-Adenosyl-L-Methionine:Ethanolamine-Phosphate N-Methyltransferase (r0480), EC 2.1.1.103
   S-Adenosyl-L-methionine + O-phosphonatoethanaminium(1-) <-> N-methylethanolaminium phosphate(1-) + S-Adenosyl-L-homocysteine + proton  (cytosol)
   Genes: WP_002457311.1

136. CTP:N-methylethanolamine-phosphate cytidylyltransferase (MEAPCT)
   N-methylethanolaminium phosphate(1-) + CTP + proton <-> CDP-N-methylethanolamine + Diphosphate  (cytosol)
   Genes: WP_002458635.1 or GSEF_RS00925

137. anteisopentadecanoyl-Diacylglycerol kinase (IAPDGK), EC 2.7.1.107
   1,2-Dianteisopentadecanoyl-sn-glycerol + ATP -> ADP + proton + 1,2-dianteisopentadecanoyl-sn-glycerol 3-phosphate (12-methyl-tetradecanoyl, anteiso-C15)  (cytosol)
   Genes: GSEF_RS06835 or WP_002447454.1 or WP_002446556.1

138. isohexadecanoyl-Diacylglycerol kinase (IHXDGK), EC 2.7.1.107
   1,2-Diisohexadecanoyl-sn-glycerol + ATP -> ADP + proton + 1,2-diisohexadecanoyl-sn-glycerol 3-phosphate (14-methyl-pentadecanoyl, iso-C16)  (cytosol)
   Genes: WP_002446556.1 or GSEF_RS06835 or WP_002447454.1

139. isopentadecanoyl-Diacylglycerol kinase (IPDGK), EC 2.7.1.107
   1,2-Diisopentadecanoyl-sn-glycerol + ATP -> ADP + proton + 1,2-diisopentadecanoyl-sn-glycerol 3-phosphate (13-methyl-tetradecanoyl, iso-C15)  (cytosol)
   Genes: WP_002446556.1 or WP_002447454.1 or GSEF_RS06835

140. isotetradecanoyl-Diacylglycerol kinase (ITDGK), EC 2.7.1.107
   1,2-Diisotetradecanoyl-sn-glycerol + ATP -> ADP + proton + 1,2-diisotetradecanoyl-sn-glycerol 3-phosphate (12-methyl-tridecanoyl, iso-C14)  (cytosol)
   Genes: WP_002446556.1 or GSEF_RS06835 or WP_002447454.1

141. Lysophospholipase L1 (2-acylglycerophosphoethanolamine, n-C12:0) (LPLIPAL1E120), EC 3.1.1.5
   1-Acyl-sn-glycero-3-phosphoethanolamine (n-C12:0) + Water -> laurate + sn-Glycero-3-phosphoethanolamine + proton  (cytosol)
   Genes: GSEF_RS06030 or GSEF_RS09795 or WP_002457339.1 or WP_002457855.1

142. Glycerophosphodiester phosphodiesterase (Glycerophosphoethanolamine) (GPDDA2), EC 3.1.4.46
   sn-Glycero-3-phosphoethanolamine + Water -> Ethanolamine + Glycerol 3-phosphate + proton  (cytosol)
   Genes: (GSEF_RS09050 or WP_002457190.1 or GSEF_RS06210 or WP_002457431.1) or GSEF_RS10705 or WP_002457829.1

143. Lysophospholipase L1 (2-acylglycerophosphoethanolamine, n-C14:0) (LPLIPAL1E140), EC 3.1.1.5
   1-Acyl-sn-glycero-3-phosphoethanolamine (n-C14:0) + Water -> sn-Glycero-3-phosphoethanolamine + proton + tetradecanoate (n-C14:0)  (cytosol)
   Genes: GSEF_RS06030 or GSEF_RS09795 or WP_002457339.1 or WP_002457855.1

144. Lysophospholipase L1 (2-acylglycerophosphoethanolamine, n-C14:1) (LPLIPAL1E141), EC 3.1.1.5
   1-Acyl-sn-glycero-3-phosphoethanolamine (n-C14:1) + Water -> sn-Glycero-3-phosphoethanolamine + proton + tetradecenoate (n-C14:1)  (cytosol)
   Genes: WP_002457339.1 or WP_002457855.1 or GSEF_RS06030 or GSEF_RS09795

145. Lysophospholipase L1 (2-acylglycerophosphoethanolamine, n-C16:0) (LPLIPAL1E160), EC 3.1.1.5
   1-Acyl-sn-glycero-3-phosphoethanolamine (n-C16:0) + Water -> sn-Glycero-3-phosphoethanolamine + proton + Hexadecanoate (n-C16:0)  (cytosol)
   Genes: WP_002457855.1 or WP_002457339.1 or GSEF_RS09795 or GSEF_RS06030

146. Lysophospholipase L1 (2-acylglycerophosphoethanolamine, n-C16:1) (LPLIPAL1E161), EC 3.1.1.5
   1-Acyl-sn-glycero-3-phosphoethanolamine (n-C16:1) + Water -> sn-Glycero-3-phosphoethanolamine + proton + Hexadecenoate (n-C16:1)  (cytosol)
   Genes: GSEF_RS09795 or GSEF_RS06030 or WP_002457855.1 or WP_002457339.1

147. Lysophospholipase L1 (2-acylglycerophosphoethanolamine, n-C18:0) (LPLIPAL1E180), EC 3.1.1.5
   1-Acyl-sn-glycero-3-phosphoethanolamine (n-C18:0) + Water -> sn-Glycero-3-phosphoethanolamine + proton + octadecanoate (n-C18:0)  (cytosol)
   Genes: WP_002457855.1 or WP_002457339.1 or GSEF_RS09795 or GSEF_RS06030

148. Lysophospholipase L1 (2-acylglycerophosphoethanolamine, n-C18:1) (LPLIPAL1E181), EC 3.1.1.5
   1-Acyl-sn-glycero-3-phosphoethanolamine (n-C18:1) + Water -> sn-Glycero-3-phosphoethanolamine + proton + octadecenoate (n-C18:1)  (cytosol)
   Genes: GSEF_RS06030 or GSEF_RS09795 or WP_002457855.1 or WP_002457339.1

149. Lysophospholipase L1 (2-acylglycerophosphoglycerol, n-C12:0) (LPLIPAL1G120), EC 3.1.1.5
   1-Acyl-sn-glycero-3-phosphoglycerol (n-C12:0) + Water -> laurate + Glycerophosphoglycerol + proton  (cytosol)
   Genes: WP_002457339.1 or WP_002457855.1 or GSEF_RS06030 or GSEF_RS09795

150. Glycerophosphodiester phosphodiesterase (Glycerophosphoglycerol) (GPDDA4), EC 3.1.4.46
   Glycerophosphoglycerol + Water -> Glycerol 3-phosphate + Glycerol + proton  (cytosol)
   Genes: (GSEF_RS09050 or WP_002457190.1 or GSEF_RS06210 or WP_002457431.1) or GSEF_RS10705

151. Lysophospholipase L1 (2-acylglycerophosphoglycerol, n-C14:0) (LPLIPAL1G140), EC 3.1.1.5
   1-Acyl-sn-glycero-3-phosphoglycerol (n-C14:0) + Water -> Glycerophosphoglycerol + proton + tetradecanoate (n-C14:0)  (cytosol)
   Genes: GSEF_RS06030 or GSEF_RS09795 or WP_002457855.1 or WP_002457339.1

152. Lysophospholipase L1 (2-acylglycerophosphoglycerol, n-C14:1) (LPLIPAL1G141), EC 3.1.1.5
   1-Acyl-sn-glycero-3-phosphoglycerol (n-C14:1) + Water -> Glycerophosphoglycerol + proton + tetradecenoate (n-C14:1)  (cytosol)
   Genes: GSEF_RS09795 or GSEF_RS06030 or WP_002457855.1 or WP_002457339.1

153. Lysophospholipase L1 (2-acylglycerophosphoglycerol, n-C16:0) (LPLIPAL1G160), EC 3.1.1.5
   1-Acyl-sn-glycero-3-phosphoglycerol (n-C16:0) + Water -> Glycerophosphoglycerol + proton + Hexadecanoate (n-C16:0)  (cytosol)
   Genes: WP_002457339.1 or WP_002457855.1 or GSEF_RS09795 or GSEF_RS06030

154. Lysophospholipase L1 (2-acylglycerophosphoglycerol, n-C16:1) (LPLIPAL1G161), EC 3.1.1.5
   1-Acyl-sn-glycero-3-phosphoglycerol (n-C16:1) + Water -> Glycerophosphoglycerol + proton + Hexadecenoate (n-C16:1)  (cytosol)
   Genes: GSEF_RS06030 or GSEF_RS09795 or WP_002457855.1 or WP_002457339.1

155. Lysophospholipase L1 (2-acylglycerophosphoglycerol, n-C18:0) (LPLIPAL1G180), EC 3.1.1.5
   1-Acyl-sn-glycero-3-phosphoglycerol (n-C18:0) + Water -> Glycerophosphoglycerol + proton + octadecanoate (n-C18:0)  (cytosol)
   Genes: WP_002457339.1 or WP_002457855.1 or GSEF_RS06030 or GSEF_RS09795

156. Lysophospholipase L1 (2-acylglycerophosphoglycerol, n-C18:1) (LPLIPAL1G181), EC 3.1.1.5
   1-Acyl-sn-glycero-3-phosphoglycerol (n-C18:1) + Water -> Glycerophosphoglycerol + proton + octadecenoate (n-C18:1)  (cytosol)
   Genes: GSEF_RS06030 or GSEF_RS09795 or WP_002457855.1 or WP_002457339.1

157. Lysophospholipase L2 (2-acylglycerophosphotidate, n-C12:0) (LPLIPAL2A120), EC 3.1.1.5
   2-dodecanoyl-sn-glycerol 3-phosphate + Water -> laurate + Glycerol 3-phosphate + 2 proton  (cytosol)
   Genes: WP_002457339.1 or WP_002457855.1 or GSEF_RS09795 or GSEF_RS06030

158. Lysophospholipase L2 (2-acylglycerophosphotidate, n-C14:0) (LPLIPAL2A140), EC 3.1.1.5
   2-tetradecanoyl-sn-glycerol 3-phosphate + Water -> Glycerol 3-phosphate + 2 proton + tetradecanoate (n-C14:0)  (cytosol)
   Genes: GSEF_RS06030 or GSEF_RS09795 or WP_002457339.1 or WP_002457855.1

159. Lysophospholipase L2 (2-acylglycerophosphotidate, n-C14:1) (LPLIPAL2A141), EC 3.1.1.5
   2-tetradec-7-enoyl-sn-glycerol 3-phosphate + Water -> Glycerol 3-phosphate + 2 proton + tetradecenoate (n-C14:1)  (cytosol)
   Genes: GSEF_RS09795 or GSEF_RS06030 or WP_002457855.1 or WP_002457339.1

160. Lysophospholipase L2 (2-acylglycerophosphotidate, n-C16:0) (LPLIPAL2A160), EC 3.1.1.5
   2-hexadecanoyl-sn-glycerol 3-phosphate + Water -> Glycerol 3-phosphate + 2 proton + Hexadecanoate (n-C16:0)  (cytosol)
   Genes: WP_002457855.1 or WP_002457339.1 or GSEF_RS06030 or GSEF_RS09795

161. Lysophospholipase L2 (2-acylglycerophosphotidate, n-C16:1) (LPLIPAL2A161), EC 3.1.1.5
   2-hexadec-9-enoyl-sn-glycerol 3-phosphate + Water -> Glycerol 3-phosphate + 2 proton + Hexadecenoate (n-C16:1)  (cytosol)
   Genes: WP_002457339.1 or WP_002457855.1 or GSEF_RS09795 or GSEF_RS06030

162. Lysophospholipase L2 (2-acylglycerophosphotidate, n-C18:0) (LPLIPAL2A180), EC 3.1.1.5
   2-octadecanoyl-sn-glycerol 3-phosphate + Water -> Glycerol 3-phosphate + 2 proton + octadecanoate (n-C18:0)  (cytosol)
   Genes: WP_002457339.1 or WP_002457855.1 or GSEF_RS06030 or GSEF_RS09795

163. Lysophospholipase L2 (2-acylglycerophosphotidate, n-C18:1) (LPLIPAL2A181), EC 3.1.1.5
   2-octadec-11-enoyl-sn-glycerol 3-phosphate + Water -> Glycerol 3-phosphate + 2 proton + octadecenoate (n-C18:1)  (cytosol)
   Genes: GSEF_RS09795 or GSEF_RS06030 or WP_002457339.1 or WP_002457855.1

164. Lysophospholipase L2 (2-acylglycerophosphoethanolamine, n-C12:0) (LPLIPAL2E120), EC 3.1.1.5
   2-Acyl-sn-glycero-3-phosphoethanolamine (n-C12:0) + Water -> laurate + sn-Glycero-3-phosphoethanolamine + proton  (cytosol)
   Genes: WP_002457339.1 or WP_002457855.1 or GSEF_RS06030 or GSEF_RS09795

165. Lysophospholipase L2 (2-acylglycerophosphoethanolamine, n-C14:0) (LPLIPAL2E140), EC 3.1.1.5
   2-Acyl-sn-glycero-3-phosphoethanolamine (n-C14:0) + Water -> sn-Glycero-3-phosphoethanolamine + proton + tetradecanoate (n-C14:0)  (cytosol)
   Genes: GSEF_RS06030 or GSEF_RS09795 or WP_002457855.1 or WP_002457339.1

166. Lysophospholipase L2 (2-acylglycerophosphoethanolamine, n-C14:1) (LPLIPAL2E141), EC 3.1.1.5
   2-Acyl-sn-glycero-3-phosphoethanolamine (n-C14:1) + Water -> sn-Glycero-3-phosphoethanolamine + proton + tetradecenoate (n-C14:1)  (cytosol)
   Genes: WP_002457339.1 or WP_002457855.1 or GSEF_RS09795 or GSEF_RS06030

167. Lysophospholipase L2 (2-acylglycerophosphoethanolamine, n-C16:0) (LPLIPAL2E160), EC 3.1.1.5
   2-Acyl-sn-glycero-3-phosphoethanolamine (n-C16:0) + Water -> sn-Glycero-3-phosphoethanolamine + proton + Hexadecanoate (n-C16:0)  (cytosol)
   Genes: GSEF_RS06030 or GSEF_RS09795 or WP_002457855.1 or WP_002457339.1

168. Lysophospholipase L2 (2-acylglycerophosphoethanolamine, n-C16:1) (LPLIPAL2E161), EC 3.1.1.5
   2-Acyl-sn-glycero-3-phosphoethanolamine (n-C16:1) + Water -> sn-Glycero-3-phosphoethanolamine + proton + Hexadecenoate (n-C16:1)  (cytosol)
   Genes: WP_002457339.1 or WP_002457855.1 or GSEF_RS06030 or GSEF_RS09795

169. Lysophospholipase L2 (2-acylglycerophosphoethanolamine, n-C18:0) (LPLIPAL2E180), EC 3.1.1.5
   2-Acyl-sn-glycero-3-phosphoethanolamine (n-C18:0) + Water -> sn-Glycero-3-phosphoethanolamine + proton + octadecanoate (n-C18:0)  (cytosol)
   Genes: GSEF_RS06030 or GSEF_RS09795 or WP_002457855.1 or WP_002457339.1

170. Lysophospholipase L2 (2-acylglycerophosphoethanolamine, n-C18:1) (LPLIPAL2E181), EC 3.1.1.5
   2-Acyl-sn-glycero-3-phosphoethanolamine (n-C18:1) + Water -> sn-Glycero-3-phosphoethanolamine + proton + octadecenoate (n-C18:1)  (cytosol)
   Genes: GSEF_RS09795 or GSEF_RS06030 or WP_002457855.1 or WP_002457339.1

171. Lysophospholipase L2 (2-acylglycerophosphoglycerol, n-C12:0) (LPLIPAL2G120), EC 3.1.1.5
   2-Acyl-sn-glycero-3-phosphoglycerol (n-C12:0) + Water -> laurate + Glycerophosphoglycerol + proton  (cytosol)
   Genes: WP_002457855.1 or WP_002457339.1 or GSEF_RS06030 or GSEF_RS09795

172. Lysophospholipase L2 (2-acylglycerophosphoglycerol, n-C14:0) (LPLIPAL2G140), EC 3.1.1.5
   2-Acyl-sn-glycero-3-phosphoglycerol (n-C14:0) + Water -> Glycerophosphoglycerol + proton + tetradecanoate (n-C14:0)  (cytosol)
   Genes: GSEF_RS06030 or GSEF_RS09795 or WP_002457855.1 or WP_002457339.1

173. Lysophospholipase L2 (2-acylglycerophosphoglycerol, n-C14:1) (LPLIPAL2G141), EC 3.1.1.5
   2-Acyl-sn-glycero-3-phosphoglycerol (n-C14:1) + Water -> Glycerophosphoglycerol + proton + tetradecenoate (n-C14:1)  (cytosol)
   Genes: GSEF_RS06030 or GSEF_RS09795 or WP_002457855.1 or WP_002457339.1

174. Lysophospholipase L2 (2-acylglycerophosphoglycerol, n-C16:0) (LPLIPAL2G160), EC 3.1.1.5
   2-Acyl-sn-glycero-3-phosphoglycerol (n-C16:0) + Water -> Glycerophosphoglycerol + proton + Hexadecanoate (n-C16:0)  (cytosol)
   Genes: WP_002457855.1 or WP_002457339.1 or GSEF_RS06030 or GSEF_RS09795

175. Lysophospholipase L2 (2-acylglycerophosphoglycerol, n-C16:1) (LPLIPAL2G161), EC 3.1.1.5
   2-Acyl-sn-glycero-3-phosphoglycerol (n-C16:1) + Water -> Glycerophosphoglycerol + proton + Hexadecenoate (n-C16:1)  (cytosol)
   Genes: GSEF_RS06030 or GSEF_RS09795 or WP_002457855.1 or WP_002457339.1

176. Lysophospholipase L2 (2-acylglycerophosphoglycerol, n-C18:0) (LPLIPAL2G180), EC 3.1.1.5
   2-Acyl-sn-glycero-3-phosphoglycerol (n-C18:0) + Water -> Glycerophosphoglycerol + proton + octadecanoate (n-C18:0)  (cytosol)
   Genes: GSEF_RS06030 or GSEF_RS09795 or WP_002457855.1 or WP_002457339.1

177. Lysophospholipase L2 (2-acylglycerophosphoglycerol, n-C18:1) (LPLIPAL2G181), EC 3.1.1.5
   2-Acyl-sn-glycero-3-phosphoglycerol (n-C18:1) + Water -> Glycerophosphoglycerol + proton + octadecenoate (n-C18:1)  (cytosol)
   Genes: GSEF_RS06030 or GSEF_RS09795 or WP_002457855.1 or WP_002457339.1